AGORA2 Cutibacterium acnes HL020PA1: Drug metabolism
Organism: Cutibacterium acnes HL020PA1
171 reactions and 2 genes.

- 1-hydroxy S-ibuprofen-glucuronide + H2O => 1-hydroxy S-ibuprofen + D-glucuronate + H+ in the cytosol. 1-hydroxy S-ibuprofen beta-glucuronidase, encoded by 765065.3.594_56.peg.
- 1-OH-midazolam-glucuronide + H2O => 1-OH-midazolam + D-glucuronate in the cytosol. 1-OH-midazolam-glucuronide beta-glucuronidase, encoded by 765065.3.594_56.peg.
- 2-hydroxy-atorvastatin-acyl-glucuronide + H2O => 2-hydroxy-atorvastatin-acid / ortho-hydroxy-atorvastatin acid + D-glucuronate + H+ in the cytosol. 2-hydroxy-atorvastatin-acyl-glucuronide beta-glucuronidase, encoded by 765065.3.594_56.peg.
- 2-hydroxy-atorvastatin-lactone-glucuronide + H2O => 2-hydroxy-atorvastatin-lactone / ortho-hydroxy-atorvastatin lactone + D-glucuronate in the cytosol. 2-hydroxy-atorvastatin-lactone-glucuronide beta-glucuronidase, encoded by 765065.3.594_56.peg.
- 2-hydroxy S-ibuprofen-glucuronide + H2O => 2-hydroxy-S-ibuprofen + D-glucuronate + H+ in the cytosol. 2-hydroxy-S-ibuprofen beta-glucuronidase, encoded by 765065.3.594_56.peg.
- 2-Hydroxy Carbamazepine Glucuronide + H2O => 2-Hydroxycarbamazepine + D-glucuronate in the cytosol. 2-Hydroxy Carbamazepine Glucuronide beta-glucuronidase, encoded by 765065.3.594_56.peg.
- 2-Hydroxymetronidazole Glucuronide + H2O => 2-Hydroxymetronidazole + D-glucuronate in the cytosol. 2-Hydroxymetronidazole Glucuronide beta-glucuronidase, encoded by 765065.3.594_56.peg.
- 3-hydroxy S-ibuprofen-glucuronide + H2O => 3-hydroxy S-ibuprofen + D-glucuronate + H+ in the cytosol. 3-hydroxy S-ibuprofen beta-glucuronidase, encoded by 765065.3.594_56.peg.
- 3-Hydroxy Carbamazepine Glucuronide + H2O => 3-Hydroxycarbamazepine + D-glucuronate in the cytosol. 3-Hydroxy Carbamazepine Glucuronide beta-glucuronidase, encoded by 765065.3.594_56.peg.
- 3-Hydroxydesloratadine Glucuronide + H2O => 3-Hydroxydesloratadine + D-glucuronate in the cytosol. 3-Hydroxydesloratadine Glucuronide beta-glucuronidase, encoded by 765065.3.594_56.peg.
- 3-Hydroxy N-Desethylamiodarone Glucuronide (3-Hydroxy_MDEA_Glc) (M15) + H2O => 3-Hydroxy N-Desethylamiodarone (3-Hydroxy_MDEA) (M8) + D-glucuronate in the cytosol. 3-Hydroxy N-Desethylamiodarone Glucuronide (3-Hydroxy_MDEA_Glc) (M15) beta-glucuronidase, encoded by 765065.3.594_56.peg.
- 3-Hydroxymorphinan O-Glucuronide + H2O => 3-Hydroxymorphinan + D-glucuronate in the cytosol. 3-Hydroxymorphinan O-Glucuronide beta-glucuronidase, encoded by 765065.3.594_56.peg.
- 4-Dehydroxytempol 1-O-Glucuronide + H2O => 4-Dehydroxytempol + D-glucuronate + H+ in the cytosol. 4-Dehydroxytempol 1-O-Glucuronide beta-glucuronidase, encoded by 765065.3.594_56.peg.
- 4-OH-midazolam-glucuronide + H2O => 4-OH-midazolam + D-glucuronate in the cytosol. 4-OH-midazolam-glucuronide beta-glucuronidase, encoded by 765065.3.594_56.peg.
- 4-Hydroxydiclofenac Glucuronide + H2O => 4-Hydroxydiclofenac + D-glucuronate + H+ in the cytosol. 4-Hydroxydiclofenac Glucuronide beta-glucuronidase, encoded by 765065.3.594_56.peg.
- 4-Hydroxybenzyl Ketoprofen Glucuronide + H2O => 4-Hydroxybenzyl Ketoprofen + D-glucuronate + H+ in the cytosol. 4-Hydroxybenzyl Ketoprofen Glucuronide beta-glucuronidase, encoded by 765065.3.594_56.peg.
- 4-Hydroxy Levamisole Glucuronide + H2O => 4-Hydroxy Levamisole (M1) + D-glucuronate in the cytosol. 4-Hydroxy Levamisole Glucuronide beta-glucuronidase, encoded by 765065.3.594_56.peg.
- 4-Hydroxymethamphetamine Glucuronide + H2O => 4-Hydroxymethamphetamine + D-glucuronate + H+ in the cytosol. 4-Hydroxymethamphetamine Glucuronide beta-glucuronidase, encoded by 765065.3.594_56.peg.
- 4-Hydroxypropranolol Glucuronide + H2O => 4-Hydroxypropanolol + D-glucuronate in the cytosol. 4-Hydroxypropranolol Glucuronide beta-glucuronidase, encoded by 765065.3.594_56.peg.
- 4-Hydroxy Triazolam Glucuronide + H2O => 4-Hydroxytriazolam + D-glucuronate in the cytosol. 4-Hydroxy Triazolam Glucuronide beta-glucuronidase, encoded by 765065.3.594_56.peg.
- 4-Hydroxyvoriconazole Glucuronide + H2O => 4-Hydroxyvoriconazole + D-glucuronate + H+ in the cytosol. 4-Hydroxyvoriconazole Glucuronide beta-glucuronidase, encoded by 765065.3.594_56.peg.
- 5-hydroxy-fluvastatin-glucuronide + H2O => 5-hydroxy-fluvastatin + D-glucuronate in the cytosol. 5-hydroxy-fluvastatin-glucuronide beta-glucuronidase, encoded by 765065.3.594_56.peg.
- 5-Hydroxy-Sulfapyridine-O-Glucuronide + H2O => 5-Hydroxy-Sulfapyridine + D-glucuronate + H+ in the cytosol. 5-Hydroxy-Sulfapyridine-O-Glucuronide beta-glucuronidase, encoded by 765065.3.594_56.peg.
- 6-beta-OH-gliclazide-glucuronide + H2O => 6-beta-OH-gliclazide + D-glucuronate in the cytosol. 6-beta-OH-gliclazide-glucuronide beta-glucuronidase, encoded by 765065.3.594_56.peg.
- 6-hydroxy-fluvastatin-glucuronide + H2O => 6-hydroxy-fluvastatin + D-glucuronate in the cytosol. 6-hydroxy-fluvastatin-glucuronide beta-glucuronidase, encoded by 765065.3.594_56.peg.
- 7-beta-OH-gliclazide-glucuronide + H2O => 7-beta-OH-gliclazide + D-glucuronate in the cytosol. 7-beta-OH-gliclazide beta-glucuronidase, encoded by 765065.3.594_56.peg.
- 7-hydroxy-Efavirenz Glucuronide + H2O => 7-hydroxy-Efavirenz + D-glucuronate + H+ in the cytosol. 7-hydroxy-Efavirenz Glucuronide beta-glucuronidase, encoded by 765065.3.594_56.peg.
- 8,14-Dihydroxyefavirenz Glucuronide + H2O => 8,14-Dihydroxyefavirenz + D-glucuronate + H+ in the cytosol. 8 14-Dihydroxyefavirenz Glucuronide beta-glucuronidase, encoded by 765065.3.594_56.peg.
- 8-hydroxy-Efavirenz Glucuronide + H2O => 8-hydroxy-Efavirenz + D-glucuronate + H+ in the cytosol. 8-hydroxy-Efavirenz Glucuronide beta-glucuronidase, encoded by 765065.3.594_56.peg.
- Acetaminophen glucuronide + H2O => acetaminophen/ paracetamol + D-glucuronate in the cytosol. Acetaminophen glucuronide beta-glucuronidase, encoded by 765065.3.594_56.peg.
- Acetaminophen Glucuronide + H2O => acetaminophen/ paracetamol + D-glucuronate in the cytosol. Acetaminophen Glucuronide beta-glucuronidase, encoded by 765065.3.594_56.peg.
- Acetyl 4-Aminobenzoylglycine Glucuronide + H2O => Acetyl 4-Aminobenzoylglycine + D-glucuronate in the cytosol. Acetyl 4-Aminobenzoylglycine Glucuronide beta-glucuronidase, encoded by 765065.3.594_56.peg.
- 4-Hydroxyalprazolam Glucuronide + H2O => 4-Hydroxyalprazolam + D-glucuronate in the cytosol. 4-Hydroxyalprazolam Glucuronide beta-glucuronidase, encoded by 765065.3.594_56.peg.
- Alpha-Hydroxyalprazolam Glucuronide + H2O => Alpha-Hydroxyalprazolam + D-glucuronate in the cytosol. Alpha-Hydroxyalprazolam Glucuronide beta-glucuronidase, encoded by 765065.3.594_56.peg.
- Desmethylalfentanil Glucuronide (AM14 Glucuronide) + H2O => Desmethylalfentanil (AM14) + D-glucuronate + H+ in the cytosol. Desmethylalfentanil Glucuronide (AM14 Glucuronide) beta-glucuronidase, encoded by 765065.3.594_56.peg.
- AM1c-glucuronide (cyclosporine) + H2O => AM1c (cyclosporine) + D-glucuronate in the cytosol. AM1c-glucuronide (cyclosporine) beta-glucuronidase, encoded by 765065.3.594_56.peg.
- N-(4-Hydroxyphenyl)Propanamide Glucuronide (AM5 Glucuronide) + H2O => N-(4-Hydroxyphenyl)Propanamide (AM5) + D-glucuronate + H+ in the cytosol. N-(4-Hydroxyphenyl)Propanamide Glucuronide (AM5 Glucuronide) beta-glucuronidase, encoded by 765065.3.594_56.peg.
- Desmethylnoralfentanil Glucuronide (AM6 Glucuronide) + H2O => Desmethylnoralfentanil (AM6) + D-glucuronate + H+ in the cytosol. Desmethylnoralfentanil Glucuronide (AM6 Glucuronide) beta-glucuronidase, encoded by 765065.3.594_56.peg.
- Carboxylamiodarone Glucuronide (M19) + H2O => Carboxylamiodarone (M12) + D-glucuronate + H+ in the cytosol. Carboxylamiodarone Glucuronide (M19) beta-glucuronidase, encoded by 765065.3.594_56.peg.
- Amiodarone Glucuronide (M16) + H2O => Amiodarone + D-glucuronate + H+ in the cytosol. Amiodarone Glucuronide (M16) beta-glucuronidase, encoded by 765065.3.594_56.peg.
- Amantadine M6 Glucuronide + H2O => Oxidation Product Of M3 M6 + D-glucuronate in the cytosol. Amantadine M6 Glucuronide beta-glucuronidase, encoded by 765065.3.594_56.peg.
- 4-Aminobenzoylglycine Glucuronide + H2O => 4-Aminobenzoylglycine + D-glucuronate in the cytosol. 4-Aminobenzoylglycine Glucuronide beta-glucuronidase, encoded by 765065.3.594_56.peg.
- atorvastatin-acyl-glucuronide / G2 => atorvastatin-lactone + D-glucuronate in the cytosol. atorvastatin-acyl-glucuronide / G2 beta-glucuronidase, encoded by 765065.3.594_56.peg.
- atorvastatin-ether-glucuronide -G1 + 2 H2O => atorvastatin-acid + 2 D-glucuronate in the cytosol. atorvastatin-ether-glucuronide -G1 beta-glucuronidase, encoded by 765065.3.594_56.peg.
- atorvastatin-lactone-ether-glucuronide / G3 + H2O => atorvastatin-lactone + D-glucuronate in the cytosol. atorvastatin-lactone-ether-glucuronide / G3 beta-glucuronidase, encoded by 765065.3.594_56.peg.
- Bis-(P-Hydroxy-Phenyl)-Pyridyl-2-Methane Glucuronide + H2O => (Bis-(P-Hydroxyphenyl)-Pyridyl-2-Methane + D-glucuronate + H+ in the cytosol. Bis-(P-Hydroxy-Phenyl)-Pyridyl-2-Methane Glucuronide beta-glucuronidase, encoded by 765065.3.594_56.peg.
- BILR M10 + H2O => BILR 355 + D-glucuronate + H+ in the cytosol. BILR M10 beta-glucuronidase, encoded by 765065.3.594_56.peg.
- BILR M12 + H2O => BILR M7 + D-glucuronate + H+ in the cytosol. BILR M12 beta-glucuronidase, encoded by 765065.3.594_56.peg.
- BILR M15 + H2O => BILR M14 + D-glucuronate + H+ in the cytosol. BILR M15 beta-glucuronidase, encoded by 765065.3.594_56.peg.
- BILR M16 + H2O => BILR 355 + D-glucuronate + H+ in the cytosol. BILR M16 beta-glucuronidase, encoded by 765065.3.594_56.peg.
- Bosentan Glucuronide + H2O => Bosentan + D-glucuronate + H+ in the cytosol. Bosentan Glucuronide beta-glucuronidase, encoded by 765065.3.594_56.peg.
- Benzoic Acid Glucuronide + H2O => benzoate + D-glucuronate + H+ in the cytosol. Benzoic Acid Glucuronide beta-glucuronidase, encoded by 765065.3.594_56.peg.
- S-carboxy ibuprofen glucuronide + H2O => S-carboxy ibuprofen + D-glucuronate + H+ in the cytosol. S-carboxy ibuprofen beta-glucuronidase, encoded by 765065.3.594_56.peg.
- Carbamazepine Glucuronide + H2O => Carbamazepine + D-glucuronate in the cytosol. Carbamazepine Glucuronide beta-glucuronidase, encoded by 765065.3.594_56.peg.
- CD6168 Glucuronide + H2O => CD6168 + D-glucuronate + 2 H+ in the cytosol. CD6168 Glucuronide beta-glucuronidase, encoded by 765065.3.594_56.peg.
- Chloramphenicol 3-Glucuronide + H2O => Chloramphenicol + D-glucuronate in the cytosol. Chloramphenicol 3-Glucuronide beta-glucuronidase, encoded by 765065.3.594_56.peg.
- Carboxycelecoxib Glucuronide + H2O => Carboxycelecoxib + D-glucuronate + H+ in the cytosol. Carboxycelecoxib Glucuronide beta-glucuronidase, encoded by 765065.3.594_56.peg.
- Celecoxib Glucuronide + H2O => Celecoxib + D-glucuronate in the cytosol. Celecoxib Glucuronide beta-glucuronidase, encoded by 765065.3.594_56.peg.
- Clopidogrel Acyl-Beta-D-Glucuronide + H2O => Clopidogrel Carboxylic Acid + D-glucuronate in the cytosol. Clopidogrel Acyl-Beta-D-Glucuronide beta-glucuronidase, encoded by 765065.3.594_56.peg.
- cerivastatin-M1-glucuronide + H2O => cerivastatin-M1 + D-glucuronate in the cytosol. cerivastatin-M1-glucuronide beta-glucuronidase, encoded by 765065.3.594_56.peg.
- cerivastatin-M23-glucuronide + H2O => cerivastatin-M23 + D-glucuronate in the cytosol. cerivastatin-M23-glucuronide beta-glucuronidase, encoded by 765065.3.594_56.peg.
- Deaminated Amiodarone Glucuronide (M14) + H2O => Deaminated Amiodarone (M5) + D-glucuronate in the cytosol. Deaminated Amiodarone Glucuronide (M14) beta-glucuronidase, encoded by 765065.3.594_56.peg.
- Diclofenac Acyl Glucuronide + H2O => Diclofenac + D-glucuronate + H+ in the cytosol. Diclofenac Acyl Glucuronide beta-glucuronidase, encoded by 765065.3.594_56.peg.
- Di-N-Desethylamiodarone Glucuronide Conjugate (DDEA_Glc) + H2O => Di-N-Desethylamiodarone (DDEA) + D-glucuronate in the cytosol. Di-N-Desethylamiodarone Glucuronide Conjugate (DDEA_Glc) beta-glucuronidase, encoded by 765065.3.594_56.peg.
- Desmethylastemozole Glucuronide + H2O => Desmethylastemizole + D-glucuronate in the cytosol. Desmethylastemozole Glucuronide beta-glucuronidase, encoded by 765065.3.594_56.peg.
- Gemcitabine + H2O + H+ => 2,2-Difluorodeoxyuridine + Ammonium in the cytosol. Cytidine Deaminase (Gemcitabine), encoded by 765065.3.1183.peg.
- Digoxin 16-Glucuronide + H2O => Digoxin + D-glucuronate + H+ in the cytosol. Digoxin 16-Glucuronide beta-glucuronidase, encoded by 765065.3.594_56.peg.
- Deleobuvir Glucuronide + H2O => Deleobuvir + D-glucuronate + 2 H+ in the cytosol. Deleobuvir Glucuronide beta-glucuronidase, encoded by 765065.3.594_56.peg.
- Donepezil Metabolite M11 + H2O => 6-O-Desmethyldonepezil + D-glucuronate in the cytosol. Donepezil Metabolite M11 beta-glucuronidase, encoded by 765065.3.594_56.peg.
- Donepezil Metabolite M12 + H2O => 5-O-Desmethyl Donepezil + D-glucuronate in the cytosol. Donepezil Metabolite M12 beta-glucuronidase, encoded by 765065.3.594_56.peg.
- Donepezil Metabolite M13 + H2O => Donepezil Metabolite M9 + D-glucuronate in the cytosol. Donepezil Metabolite M13 beta-glucuronidase, encoded by 765065.3.594_56.peg.
- Donepezil Metabolite M14 + H2O => Donepezil Metabolite M9 + D-glucuronate in the cytosol. Donepezil Metabolite M14 beta-glucuronidase, encoded by 765065.3.594_56.peg.
- Etravarine Dihydroxylated Glucuronide + H2O => Etravarine Dihydroxylated (M4, M5, M6) + D-glucuronate + H+ in the cytosol. Etravarine Dihydroxylated Glucuronide beta-glucuronidase, encoded by 765065.3.594_56.peg.
- Dihydroxyvoriconazole Glucuronide + H2O => Dihydroxyvoriconazole + D-glucuronate + H+ in the cytosol. Dihydroxyvoriconazole Glucuronide beta-glucuronidase, encoded by 765065.3.594_56.peg.
- Dextrorphan O-Glucuronide + H2O => Dextrorphan + D-glucuronate + H+ in the cytosol. Dextrorphan O-Glucuronide beta-glucuronidase, encoded by 765065.3.594_56.peg.
- Efavirenz Glucuronide + H2O => Efavirenz + D-glucuronate + H+ in the cytosol. Efavirenz Glucuronide beta-glucuronidase, encoded by 765065.3.594_56.peg.
- Eltrombopag Glucuronide (M2) + H2O => Eltrombopag + D-glucuronate + H+ in the cytosol. Eltrombopag Glucuronide (M2) beta-glucuronidase, encoded by 765065.3.594_56.peg.
- Eltrombopag M4 (Glucuronide Conjugate) + H2O => D-glucuronate + H+ + Sb_Y (Intermediate Of M4) in the cytosol. Eltrombopag M4 (Glucuronide Conjugate) beta-glucuronidase, encoded by 765065.3.594_56.peg.
- 17beta-estradiol 3-glucosiduronic acid + H2O => Estradiol c + D-glucuronate + H+ in the cytosol. Estradiol-17-glucuronide beta-glucuronidase, encoded by 765065.3.594_56.peg.
- 16-Glucuronide-estriol + H2O => Estriol c + D-glucuronate + H+ in the cytosol. Estriol-16-glucuronide beta-glucuronidase, encoded by 765065.3.594_56.peg.
- estrone 3-glucosiduronic acid + H2O => Estrone cytosol + D-glucuronate + H+ in the cytosol. Estrone-3-glucuronide beta-glucuronidase, encoded by 765065.3.594_56.peg.
- Ezetimibe Glucuronide + H2O => Ezetimibe + D-glucuronate in the cytosol. Ezetimibe Glucuronide beta-glucuronidase, encoded by 765065.3.594_56.peg.
- fluvstatin-glucuronide + H2O => fluvastatin + D-glucuronate in the cytosol. fluvstatin-glucuronide beta-glucuronidase, encoded by 765065.3.594_56.peg.
- des-isopropyl-dihydro-fluvastatin-tetranor-glucuronide + H2O => des-isopropyl-dihydro-fluvastatin-tetranor + D-glucuronate in the cytosol. des-isopropyl-dihydro-fluvastatin-tetranor-glucuronide beta-glucuronidase, encoded by 765065.3.594_56.peg.
- Galantamine Glucuronide + H2O => D-glucuronate + Galantamine in the cytosol. Galantamine Glucuronide beta-glucuronidase, encoded by 765065.3.594_56.peg.
- Gemfibrozil 1-O-Beta-Glucuronide + H2O => D-glucuronate + Gemfibrozil + H+ in the cytosol. Gemfibrozil 1-O-Beta-Glucuronide beta-glucuronidase, encoded by 765065.3.594_56.peg.
- M3 Glucuronide + H2O => D-glucuronate + Gemfibrozil M3 (Benzoic Acid Metabolite) + H+ in the cytosol. M3 Glucuronide beta-glucuronidase, encoded by 765065.3.594_56.peg.
- M2 Glucuronide + H2O => D-glucuronate + Gemfibrozil M2 (Benzyl Alcohol Metabolite) + H+ in the cytosol. M2 Glucuronide beta-glucuronidase, encoded by 765065.3.594_56.peg.
- M1 Glucuronide + H2O => D-glucuronate + Gemfibrozil M1 (4-Ring Hydroxylated Metabolite) + H+ in the cytosol. M1 Glucuronide beta-glucuronidase, encoded by 765065.3.594_56.peg.
- glucuronide-thiomethyl-acetaminophen conjugate + H2O => D-glucuronate + thiomethyl-conjugate-acetaminophen in the cytosol. glucuronide-thiomethyl-acetaminophen conjugate beta-glucuronidase, encoded by 765065.3.594_56.peg.
- H2O + Hesperetin 3,7-Diglucuronide => D-glucuronate + Hesperetin 7-O-Glucuronide (Aglycone Of Hesperidin) in the cytosol. Hesperetin 3 7-Diglucuronide beta-glucuronidase, encoded by 765065.3.594_56.peg.
- H2O + Hesperetin 7-O-Glucuronide (Aglycone Of Hesperidin) => D-glucuronate + Hesperetin in the cytosol. Hesperetin 7-O-Glucuronide (Aglycone Of Hesperidin) beta-glucuronidase, encoded by 765065.3.594_56.peg.
- H2O + Hesperetin 3,7-Diglucuronide => D-glucuronate + Hesperetin 3-O-Glucuronide (Aglycone Of Hesperidin) in the cytosol. Hesperetin 3 7-Diglucuronide beta-glucuronidase, encoded by 765065.3.594_56.peg.
- H2O + Hesperetin 3-O-Glucuronide (Aglycone Of Hesperidin) => D-glucuronate + Hesperetin in the cytosol. Hesperetin 3-O-Glucuronide (Aglycone Of Hesperidin) beta-glucuronidase, encoded by 765065.3.594_56.peg.
- H2O + Hesperetin 3-O-Glucuronide 7-Sulfate => D-glucuronate + H+ + Hesperetin 7-O-Sulfate in the cytosol. Hesperetin 3-O-Glucuronide 7-Sulfate beta-glucuronidase, encoded by 765065.3.594_56.peg.
- H2O + Hesperetin 7-O-Glucuronide 3-Sulfate => D-glucuronate + H+ + Hesperetin 3-O-Sulfate in the cytosol. Hesperetin 7-O-Glucuronide 3-Sulfate beta-glucuronidase, encoded by 765065.3.594_56.peg.
- H2O + ibuprofen acyl glucuronide => D-glucuronate + H+ + ibuprofen-S in the cytosol. ibuprofen acyl glucuronide beta-glucuronidase, encoded by 765065.3.594_56.peg.
- H2O + Indomethacin Glucuronide => D-glucuronate + H+ + Indomethacin in the cytosol. Indomethacin Glucuronide beta-glucuronidase, encoded by 765065.3.594_56.peg.
- H2O + Indanyl Glucuronide M1 => D-glucuronate + H+ + Indinavir in the cytosol. Indanyl Glucuronide M1 beta-glucuronidase, encoded by 765065.3.594_56.peg.
- H2O + Isosorbide 5-Mononitrate 2-Beta-D-Glucuronide => D-glucuronate + Isosorbide 5-Mononitrate in the cytosol. Isosorbide 5-Mononitrate 2-Beta-D-Glucuronide beta-glucuronidase, encoded by 765065.3.594_56.peg.
- H2O + Ketoprofen Glucuronide => D-glucuronate + H+ + Ketoprofen (2-(3-Benzoylphenyl)Propionic Acid) in the cytosol. Ketoprofen Glucuronide beta-glucuronidase, encoded by 765065.3.594_56.peg.
- H2O + Losartan-N1-glucuronide => D-glucuronate + H+ + Losartan in the cytosol. Losartan-N1-glucuronide beta-glucuronidase, encoded by 765065.3.594_56.peg.
- H2O + Losartan-M4 (glucuronide derivative) => D-glucuronate + H+ + Losartan-E3174/ losartan-M6 in the cytosol. Losartan-M4 (glucuronide derivative) beta-glucuronidase, encoded by 765065.3.594_56.peg.
- H2O + Losartan-N2-glucuronide / Losartan-M7 => D-glucuronate + H+ + Losartan in the cytosol. Losartan-N2-glucuronide / Losartan-M7 beta-glucuronidase, encoded by 765065.3.594_56.peg.
- H2O + Midazolam-Glucuronide => D-glucuronate + H+ + Midazolam in the cytosol. Midazolam-glucuronide beta-glucuronidase, encoded by 765065.3.594_56.peg.
- H2O + Midazolam Glucuronide => D-glucuronate + Midazolam in the cytosol. Midazolam Glucuronide beta-glucuronidase, encoded by 765065.3.594_56.peg.
- H2O + Misonidazole Glucuronide => D-glucuronate + Misonidazole in the cytosol. Misonidazole Glucuronide beta-glucuronidase, encoded by 765065.3.594_56.peg.
- H2O + Morphine 3-Glucuronide => D-glucuronate + H+ + Morphine in the cytosol. Morphine 3-Glucuronide beta-glucuronidase, encoded by 765065.3.594_56.peg.
- H2O + Morphine 6-Glucuronide => D-glucuronate + H+ + Morphine in the cytosol. Morphine 6-Glucuronide beta-glucuronidase, encoded by 765065.3.594_56.peg.
- H2O + Metronidazole Beta-D-Glucuronide => D-glucuronate + Metronidazole in the cytosol. Metronidazole Beta-D-Glucuronide beta-glucuronidase, encoded by 765065.3.594_56.peg.
- H2O + Nisoldipine (M5) Glucuronide => D-glucuronate + H+ + Nisoldipine (M5) in the cytosol. Nisoldipine (M5) Glucuronide beta-glucuronidase, encoded by 765065.3.594_56.peg.
- H2O + H+ + Norverapamil Glucuronide => D-glucuronate + Norverapamil in the cytosol. Norverapamil Glucuronide beta-glucuronidase, encoded by 765065.3.594_56.peg.
- N-Hydroxylated Phenacetin Glucuronide + H2O => N-Hydroxylated Phenacetin + D-glucuronate in the cytosol. N-Hydroxylated Phenacetin Glucuronide beta-glucuronidase, encoded by 765065.3.594_56.peg.
- H2O + O-Desmethylepigalantamine Glucuronide => D-glucuronate + O-Desmethylepigalantamine in the cytosol. O-Desmethylepigalantamine Glucuronide beta-glucuronidase, encoded by 765065.3.594_56.peg.
- H2O + O-Desmethylgalantamine Glucuronide => D-glucuronate + O-Desmethylgalantamine in the cytosol. O-Desmethylgalantamine Glucuronide beta-glucuronidase, encoded by 765065.3.594_56.peg.
- H2O + Etravarine Monohydroxylated Glucuronide (M7) => D-glucuronate + H+ + Etravarine Monohydroxylated (M1, M2, M3) in the cytosol. Etravarine Monohydroxylated Glucuronide (M7) beta-glucuronidase, encoded by 765065.3.594_56.peg.
- H2O + Phenobarbital O-Glucuronide => D-glucuronate + P-Hydroxyphenobarbital in the cytosol. Phenobarbital O-Glucuronide beta-glucuronidase, encoded by 765065.3.594_56.peg.
- H2O + 3-(3-Hydroxyphenyl)Propionate Glucuronide => D-glucuronate + p-hydroxyphenylpropionic acid in the cytosol. 3-(3-Hydroxyphenyl)Propionate Glucuronide beta-glucuronidase, encoded by 765065.3.594_56.peg.
- H2O + Phenacetin Glucuronide => N-Hydroxylated Phenacetin + D-glucuronate in the cytosol. Phenacetin Glucuronide beta-glucuronidase, encoded by 765065.3.594_56.peg.
- H2O + Probenecid Acyl Beta-D-Glucuronide => D-glucuronate + H+ + Probenecid in the cytosol. Probenecid Acyl Beta-D-Glucuronide beta-glucuronidase, encoded by 765065.3.594_56.peg.
- H2O + Prontosil Glucuronide => D-glucuronate + Prontosil in the cytosol. Prontosil Glucuronide beta-glucuronidase, encoded by 765065.3.594_56.peg.
- H2O + Propranolol Glucuronide => D-glucuronate + Propranolol in the cytosol. Propranolol Glucuronide beta-glucuronidase, encoded by 765065.3.594_56.peg.
- H2O + Paroxetine Mii Glucuronide => D-glucuronate + H+ + Paroxetine Mii in the cytosol. Paroxetine Mii Glucuronide beta-glucuronidase, encoded by 765065.3.594_56.peg.
- H2O + Paroxetine Mi Glucuronide => D-glucuronate + H+ + Paroxetine Mi in the cytosol. Paroxetine Mi Glucuronide beta-glucuronidase, encoded by 765065.3.594_56.peg.
- 2 H2O + pitavastatin-glucuronide => 2 D-glucuronate + 2 H+ + pitavastatin in the cytosol. pitavastatin-glucuronide beta-glucuronidase, encoded by 765065.3.594_56.peg.
- H2O + pravastatin glucuronide => D-glucuronate + pravastatin in the cytosol. pravastatin glucuronide beta-glucuronidase, encoded by 765065.3.594_56.peg.
- H2O + Lactam N-Glucuronide Of R406 => D-glucuronate + H+ + R406 in the cytosol. Lactam N-Glucuronide Of R406 beta-glucuronidase, encoded by 765065.3.594_56.peg.
- H2O + Glucuronide R529 => D-glucuronate + H+ + R529 in the cytosol. Glucuronide R529 beta-glucuronidase, encoded by 765065.3.594_56.peg.
- H2O + regorafenib-N-ß-glucuronide => D-glucuronate + H+ + Regorafenib in the cytosol. Regorafenib-glucuronide beta-glucuronidase, encoded by 765065.3.594_56.peg.
- H2O + Repaglinide Acyl-Beta-D-Glucuronide => D-glucuronate + H+ + Repaglinide in the cytosol. Repaglinide Acyl-Beta-D-Glucuronide beta-glucuronidase, encoded by 765065.3.594_56.peg.
- H2O + SKF 104557 Carbamyl Glucuronide => CO2 + D-glucuronate + H+ + SKF 104557 (N-Despropyl Ropinirole) in the cytosol. SKF 104557 Carbamyl Glucuronide beta-glucuronidase, encoded by 765065.3.594_56.peg.
- H2O + SKF 96990 Glucuronide => D-glucuronate + SKF 96990 in the cytosol. SKF 96990 Glucuronide beta-glucuronidase, encoded by 765065.3.594_56.peg.
- H2O + SKF 89124 Glucuronide => D-glucuronate + Hydroxy Ropinirole in the cytosol. SKF 89124 Glucuronide beta-glucuronidase, encoded by 765065.3.594_56.peg.
- 2 H2O + rosuvastatin-glucuronide => 2 D-glucuronate + 2 H+ + rosuvastatin in the cytosol. rosuvastatin-glucuronide beta-glucuronidase, encoded by 765065.3.594_56.peg.
- R-6-Hydroxywarfarin Glucuronate + H2O => R-6-Hydroxywarfarin + D-glucuronate + 2 H+ in the cytosol. R-6-Hydroxywarfarin Glucuronate beta-glucuronidase, encoded by 765065.3.594_56.peg.
- R-7-Hydroxy Warfarin Glucuronate + H2O => R-7-Hydroxywarfarin + D-glucuronate + 2 H+ in the cytosol. R-7-Hydroxy Warfarin Glucuronate beta-glucuronidase, encoded by 765065.3.594_56.peg.
- R-8-Hydroxywarfarin Glucuronate + H2O => R-8-Hydroxywarfarin + D-glucuronate + 2 H+ in the cytosol. R-8-Hydroxywarfarin Glucuronate beta-glucuronidase, encoded by 765065.3.594_56.peg.
- H2O + SCH 488128 => Ezetimibe + D-glucuronate in the cytosol. SCH 488128 beta-glucuronidase, encoded by 765065.3.594_56.peg.
- H2O + SCH 57871 Glucuronide => D-glucuronate + SCH 57871 in the cytosol. SCH 57871 Glucuronide beta-glucuronidase, encoded by 765065.3.594_56.peg.
- H2O + Nw 1689 Acyl Glucuronide => D-glucuronate + H+ + Nw 1689 (N-Dealkylated Safinamide) in the cytosol. Nw 1689 Acyl Glucuronide beta-glucuronidase, encoded by 765065.3.594_56.peg.
- H2O + Sulfathiazole Glucuronide => D-glucuronate + Sulfathiazole in the cytosol. Sulfathiazole Glucuronide beta-glucuronidase, encoded by 765065.3.594_56.peg.
- H2O + simvastatin-acyl-glucuronide => D-glucuronate + H+ + simvastatin dihydroxy acid form in the cytosol. simvastatin-acyl-glucuronide beta-glucuronidase, encoded by 765065.3.594_56.peg.
- H2O + 2-Sulfamoylacetylphenol Glucuronide => D-glucuronate + H+ + 2-Sulfamoylacetylphenol in the cytosol. 2-Sulfamoylacetylphenol Glucuronide beta-glucuronidase, encoded by 765065.3.594_56.peg.
- H2O + SN38 glucuronide => D-glucuronate + H+ + SN-38 in the cytosol. SN38 glucuronide beta-glucuronidase, encoded by 765065.3.594_56.peg.
- H2O + Sulfinpyrazone Glucuronide => D-glucuronate + Sulfinpyrazone in the cytosol. Sulfinpyrazone Glucuronide beta-glucuronidase, encoded by 765065.3.594_56.peg.
- H2O + Sulfinpyrazone Sulfone Glucuronide => D-glucuronate + Sulfinpyrazone Sulfone in the cytosol. Sulfinpyrazone Sulfone Glucuronide beta-glucuronidase, encoded by 765065.3.594_56.peg.
- H2O + Sitagliptin M3 (Ether Glucuronide Conjugate Of A Hydroxylated Derivative) => D-glucuronate + Sitagliptin in the cytosol. Sitagliptin M3 (Ether Glucuronide Conjugate Of A Hydroxylated Derivative) beta-glucuronidase, encoded by 765065.3.594_56.peg.
- H2O + H+ + Sitagliptin M4 (N-Carbomyl Glucuronide Conjugate) => CO2 + D-glucuronate + Sitagliptin in the cytosol. Sitagliptin M4 (N-Carbomyl Glucuronide Conjugate) beta-glucuronidase, encoded by 765065.3.594_56.peg.
- S-4-Hydroxywarfarin Glucuronate + H2O => S-4-Hydroxywarfarin + D-glucuronate + 2 H+ in the cytosol. S-4-Hydroxywarfarin Glucuronate beta-glucuronidase, encoded by 765065.3.594_56.peg.
- S-6-Hydroxywarfarin Glucuronate + H2O => S-6-Hydroxywarfarin + D-glucuronate + 2 H+ in the cytosol. S-6-Hydroxywarfarin Glucuronate beta-glucuronidase, encoded by 765065.3.594_56.peg.
- H2O + N-(2-Methyl-3-Chlorophenyl)-Anthranilic Acid => D-glucuronate + H+ + Tolfenamic Acid in the cytosol. N-(2-Methyl-3-Chlorophenyl)-Anthranilic Acid beta-glucuronidase, encoded by 765065.3.594_56.peg.
- H2O + Troglitazone Glucuronide => D-glucuronate + Troglitazone in the cytosol. Troglitazone Glucuronide beta-glucuronidase, encoded by 765065.3.594_56.peg.
- H2O + N-(2-Hydroxymethyl-3-Chlorophenyl)-Anthranilic Acid => D-glucuronate + H+ + Tolfenamic Acid 2 in the cytosol. N-(2-Hydroxymethyl-3-Chlorophenyl)-Anthranilic Acid beta-glucuronidase, encoded by 765065.3.594_56.peg.
- H2O + N-(2-Hydroxymethyl-3-Chloro-4-Hydroxyphenyl)-Anthranilic Acid => D-glucuronate + H+ + Tolfenamic Acid 2A in the cytosol. N-(2-Hydroxymethyl-3-Chloro-4-Hydroxyphenyl)-Anthranilic Acid beta-glucuronidase, encoded by 765065.3.594_56.peg.
- H2O + N-(2-Formyl-3-Chlorophenyl) Anthranilic Acid => D-glucuronate + H+ + Tolfenamic Acid 3 in the cytosol. N-(2-Formyl-3-Chlorophenyl) Anthranilic Acid beta-glucuronidase, encoded by 765065.3.594_56.peg.
- H2O + Tolfenamic Acid M4A => D-glucuronate + H+ + Tolfenamic Acid 1A in the cytosol. Tolfenamic Acid M4A beta-glucuronidase, encoded by 765065.3.594_56.peg.
- H2O + N-(2-Methyl-3- Chloro-4-Hydroxyphenyl)-Anthranilic Acid => D-glucuronate + H+ + Tolfenamic Acid 1A in the cytosol. N-(2-Methyl-3- Chloro-4-Hydroxyphenyl)-Anthranilic Acid beta-glucuronidase, encoded by 765065.3.594_56.peg.
- H2O + Tolfenamic Acid M5A => D-glucuronate + Tolfenamic Acid 1B in the cytosol. Tolfenamic Acid M5A beta-glucuronidase, encoded by 765065.3.594_56.peg.
- H2O + Tolfenamic Acid M5B => D-glucuronate + N-(2-Methyl-3-Chloro-5-Hydroxyphenyl)-Anthranilic Acid in the cytosol. Tolfenamic Acid M5B beta-glucuronidase, encoded by 765065.3.594_56.peg.
- H2O + N-(2-Methyl-3-Chloro-5-Hydroxyphenyl)-Anthranilic Acid => D-glucuronate + H+ + Tolfenamic Acid 1B in the cytosol. N-(2-Methyl-3-Chloro-5-Hydroxyphenyl)-Anthranilic Acid beta-glucuronidase, encoded by 765065.3.594_56.peg.
- H2O + N-(2-Carboxy-3-Chlorophenyl)-Anthranilic Acid => D-glucuronate + H+ + Tolfenamic Acid 4 in the cytosol. N-(2-Carboxy-3-Chlorophenyl)-Anthranilic Acid beta-glucuronidase, encoded by 765065.3.594_56.peg.
- H2O + N-(2-Methyl-3-Chloro-4-Metoxyphenyl)-Anthranilic Acid => D-glucuronate + H+ + Tolfenamic Acid 1X in the cytosol. N-(2-Methyl-3-Chloro-4-Metoxyphenyl)-Anthranilic Acid beta-glucuronidase, encoded by 765065.3.594_56.peg.
- H2O + Telmisartan Glucuronide => D-glucuronate + H+ + Telmisartan in the cytosol. Telmisartan Glucuronide beta-glucuronidase, encoded by 765065.3.594_56.peg.
- H2O + Tolcapone N-Acetyl Amino Glucuronide => D-glucuronate + Tolcapone N-Acetyl Amino Metabolite in the cytosol. Tolcapone N-Acetyl Amino Glucuronide beta-glucuronidase, encoded by 765065.3.594_56.peg.
- H2O + Tolcapone Amine Glucuronide => D-glucuronate + Tolcapone Amine Derivative in the cytosol. Tolcapone Amine Glucuronide beta-glucuronidase, encoded by 765065.3.594_56.peg.
- H2O + Tolcapone 3-Beta-D-Glucuronide => D-glucuronate + Tolcapone in the cytosol. Tolcapone 3-Beta-D-Glucuronide beta-glucuronidase, encoded by 765065.3.594_56.peg.
- H2O + Tempol 1-O-Glucuronide And 4-O-Glucoside => D-glucuronate + H+ + Tempol 4-O-Glucoside in the cytosol. Tempol 1-O-Glucuronide And 4-O-Glucoside beta-glucuronidase, encoded by 765065.3.594_56.peg.
- H2O + Tempol 4-O-Glucuronide => D-glucuronate + H+ + Tempol Hydroxylamine in the cytosol. Tempol 4-O-Glucuronide beta-glucuronidase, encoded by 765065.3.594_56.peg.
- H2O + thiomethyl-sulphoxide-acetaminophen-glucuronide => D-glucuronate + thiomethyl-sulphoxide-conjugate-acetaminophen in the cytosol. thiomethyl-sulphoxide-acetaminophen-glucuronide beta-glucuronidase, encoded by 765065.3.594_56.peg.
- 2 S-Adenosyl-L-homocysteine + Eltrombopag M3 (Glucuronide Conjugate) + 4 H+ + 2 NADH => 2 S-Adenosyl-L-methionine + D-glucuronate + 2 NAD+ + Sb-611855 (Intermediate Of M3) in the cytosol. Eltrombopag M3 (Glucuronide Conjugate) beta-glucuronidase, encoded by 765065.3.594_56.peg.
- S-Adenosyl-L-methionine + glucuronide-conjugate of 3-methoxy-acetaminophen + H2O => 3-methoxy-acetaminophen + S-Adenosyl-L-homocysteine + D-glucuronate + H+ in the cytosol. glucuronide-conjugate of 3-methoxy-acetaminophen beta-glucuronidase, encoded by 765065.3.594_56.peg.